One subsystem of Seed170187_1_SEED_model (streppneumo/isp), a genome-scale metabolic model of an organism or community that the file does not name: 15 reactions and 9 genes.
The model file names no subsystems; reactions are grouped by the subsystem or pathway that their identifiers have in BiGG, VMH, KEGG or MetaCyc, so a group may be only a fragment of its pathway.

1. NADH:6,7-dihydropteridine oxidoreductase, EC 1.5.1.34
   H+ + Dihydrobiopterin + NADH ⇌ Tetrahydrobiopterin + NAD  (cytosol)
   Genes: 0000000.0.peg.581

2. NADPH:6,7-dihydropteridine oxidoreductase, EC 1.5.1.34
   H+ + Dihydrobiopterin + NADPH ⇌ NADP + Tetrahydrobiopterin  (cytosol)
   Genes: 0000000.0.peg.581

3. GTP 7,8-8,9-dihydrolase, EC 3.5.4.16
   H2O + GTP → Formamidopyrimidine nucleoside triphosphate  (cytosol)
   Genes: 0000000.0.peg.276

4. Formamidopyrimidine nucleoside triphosphate 7,8-8,9-dihydrolase, EC 3.5.4.16
   H2O + Formamidopyrimidine nucleoside triphosphate ⇌ H+ + 2,5-Diaminopyrimidine nucleoside triphosphate + Formate  (cytosol)
   Genes: 0000000.0.peg.276

5. GTP 7,8-8,9-dihydrolase, EC 6.-.-.-
   2,5-Diaminopyrimidine nucleoside triphosphate ⇌ 2,5-Diamino-6-(5'-triphosphoryl-3',4'-trihydroxy-2'-oxopentyl)- amino-4-oxopyrimidine  (cytosol)
   Genes: 0000000.0.peg.276

6. 2-Amino-4-hydroxy-6-(erythro-1,2,3-trihydroxypropyl), EC 3.5.4.16
   2,5-Diamino-6-(5'-triphosphoryl-3',4'-trihydroxy-2'-oxopentyl)- amino-4-oxopyrimidine → H2O + 7,8-Dihydroneopterin 3'-triphosphate  (cytosol)
   Genes: 0000000.0.peg.276

7. 2-Amino-4-hydroxy-6-(erythro-1,2,3-trihydroxypropyl), EC 3.1.3.1
   3 H2O + 7,8-Dihydroneopterin 3'-triphosphate → 3 H+ + 3 Phosphate + Dihydroneopterin  (cytosol)
   Genes: 0000000.0.peg.0

8. 2-Amino-4-hydroxy-6-(D-erythro-1,2,3-trihydroxypropyl)-7,8-, EC 4.1.2.25
   Dihydroneopterin ⇌ 6-hydroxymethyl dihydropterin + Glycolaldehyde  (cytosol)
   Genes: 0000000.0.peg.277

9. ATP:2-amino-4-hydroxy-6-hydroxymethyl-7,8-dihydropteridine, EC 2.7.6.3
   6-hydroxymethyl dihydropterin + ATP ⇌ AMP + 2-Amino-4-hydroxy-6-hydroxymethyl-7-8-dihydropteridinediphosphate  (cytosol)
   Genes: 0000000.0.peg.277

10. 2-Amino-4-hydroxy-6-hydroxymethyl-7,8-dihydropteridine-, EC 2.5.1.15
   2-Amino-4-hydroxy-6-hydroxymethyl-7-8-dihydropteridinediphosphate + ABEE → Dihydropteroate + PPi  (cytosol)
   Genes: 0000000.0.peg.274

11. 7,8-dihydropteroate:L-glutamate ligase (ADP-forming), EC 6.3.2.17
   Dihydropteroate + ATP + L-Glutamate → H+ + Dihydrofolate + Phosphate + ADP  (cytosol)
   Genes: 0000000.0.peg.184 or 0000000.0.peg.275

12. 2-Amino-4-hydroxy-6-hydroxymethyl-7,8-dihydropteridine:4-, EC 2.5.1.15
   6-hydroxymethyl dihydropterin + ABEE ⇌ Dihydropteroate + H2O  (cytosol)
   Genes: 0000000.0.peg.274

13. chorismate:L-glutamine aminotransferase, EC 2.6.1.85
   L-Glutamine + Chorismate ⇌ ADC + L-Glutamate  (cytosol)
   Genes: 0000000.0.peg.1696 or 0000000.0.peg.617

14. Tetrahydrofolate:L-glutamate gamma-ligase (ADP-forming), EC 6.3.2.17
   ATP + Tetrahydrofolate + L-Glutamate → H+ + Phosphate + THF-L-glutamate + ADP  (cytosol)
   Genes: 0000000.0.peg.184 or 0000000.0.peg.275

15. 4-amino-4-deoxychorismate pyruvate-lyase, EC 4.1.3.38
   ADC → H+ + Pyruvate + ABEE  (cytosol)
   Genes: 0000000.0.peg.617

Subsystem: Folate biosynthesis